One subsystem of SRR9275057.asm1 (Gibbons-Lab/2021_microbiome_course_data), a genome-scale metabolic model of an organism or community that the file does not name: 5 reactions and 5 genes.
The model file names no subsystems; reactions are grouped by the subsystem or pathway that their identifiers have in BiGG, VMH, KEGG or MetaCyc, so a group may be only a fragment of its pathway.

1. Dihydropyrimidinase (5,6-dihydrouracil), EC 3.5.2.2
   5,6-dihydrouracil + H2O => N-Carbamoyl-beta-alanine + H+  (cytosol)
   Genes: k141_37_12 or k141_79_30

2. Dihydropyrimidinase (dihydrothymine), EC 3.5.2.2
   5,6-Dihydrothymine + H2O => 3-Ureidoisobutyrate + H+  (cytosol)
   Genes: k141_79_30

3. Beta-ureidopropionase (D-3-amino-isobutanoate forming)
   3-Ureidoisobutyrate + H2O + 2 H+ => D-3-Amino-isobutanoate + CO2 + Ammonium  (cytosol)
   Genes: k141_96_19

4. Dihydrouracil dehydrogenase (NADP), EC 1.3.1.2
   5,6-dihydrouracil + NADP+ <=> H+ + NADPH + Uracil  (cytosol)
   Genes: k141_106_84 or (k141_106_84 and k141_121_24)

5. Dihydrothymin dehydrogenase (NADP), EC 1.3.1.2
   5,6-Dihydrothymine + NADP+ <=> H+ + NADPH + Thymine  (cytosol)
   Genes: k141_106_84 or (k141_106_84 and k141_121_24)

Genes: k141_96_19, k141_37_12, k141_79_30, k141_106_84, k141_121_24

Subsystem: Pyrimidine catabolism